Arginine and proline metabolism in Methanosarcina acetivorans C2A
Subsystem of Result_M_acetivorans_iMB745 (ankueken/SCC), a genome-scale metabolic model of Methanosarcina acetivorans C2A. It holds 22 reactions and 25 genes.
The model file names no subsystems; reactions are grouped by the subsystem or pathway that their identifiers have in BiGG, VMH, KEGG or MetaCyc, so a group may be only a fragment of its pathway.

1. Carbamoyl-phosphate synthase (glutamine-hydrolysing) (CBPS), EC 6.3.5.5
   2 ATP + gln-L + H2O + Bicarbonate => 2 ADP + Carbamoyl phosphate + glu-L + 2 H+ + Phosphate  (cytosol)
   Genes: carB [MA2143] and carA [MA2144]

2. Ornithine carbamoyltransferase (OCBT), EC 2.1.3.3
   Carbamoyl phosphate + Ornithine <=> citr-L + H+ + Phosphate  (cytosol)
   Genes: argF [MA3310]

3. Argininosuccinate synthase (ARGSS), EC 6.3.4.5
   asp-L + ATP + citr-L => AMP + N(omega)-(L-Arginino)succinate + H+ + Diphosphate  (cytosol)
   Genes: MA_RS11125 [MA2142]

4. Argininosuccinate lyase (ARGSL), EC 4.3.2.1
   N(omega)-(L-Arginino)succinate <=> arg-L + Fumarate  (cytosol)
   Genes: argH [MA1318]

5. Arginine decarboxylase (ARGDC), EC 4.1.1.19
   arg-L + H+ => Agmatine + CO2  (cytosol)
   Genes: MA_RS15770 [MA3012] or MA_RS18280 [MA3496]

6. Agmatinase (AGMT), EC 3.5.3.11
   Agmatine + H2O <=> Putrescine + Urea  (cytosol)
   Genes: speB [MA3986]

7. 4-aminobutyrate transaminase (ABTA), EC 2.6.1.19
   4-Aminobutanoate + 2-Oxoglutarate <=> glu-L + Succinic semialdehyde  (cytosol)
   Genes: MA_RS15010 [MA2859]

8. N-acetylglutamate synthase (ACGS), EC 2.3.1.1
   Acetyl-CoA + glu-L => N-Acetyl-L-glutamate + CoA + H+  (cytosol)
   Genes: argJ [MA3564] or MA_RS22670 [MA4339]

9. Acetylglutamate kinase (ACGK), EC 2.7.2.8
   N-Acetyl-L-glutamate + ATP <=> N-Acetyl-L-glutamyl 5-phosphate + ADP  (cytosol)
   Genes: argB [MA4515]

10. N-acetyl-g-glutamyl-phosphate reductase (AGPR), EC 1.2.1.38
   N-Acetyl-L-glutamyl 5-phosphate + H+ + NADPH <=> N-Acetyl-L-glutamate 5-semialdehyde + NADP+ + Phosphate  (cytosol)
   Genes: argC [MA3566]

11. Acetylornithine transaminase (ACOTA), EC 2.6.1.11
   N-Acetyl-L-glutamate 5-semialdehyde + glu-L <=> N2-Acetyl-L-ornithine + 2-Oxoglutarate  (cytosol)
   Genes: MA_RS00620 [MA0119]

12. Glutamate 5-kinase (GLU5K), EC 2.7.2.11
   ATP + glu-L <=> ADP + L-Glutamate 5-phosphate  (cytosol)
   Genes: proB [MA4101]

13. Glutamate 5 semialdehyde dehydrogenase (G5SD2), EC 1.2.1.41
   L-Glutamate 5-phosphate + H+ + NADH => L-Glutamate 5-semialdehyde + NAD+ + Phosphate  (cytosol)
   Genes: MA_RS21395 [MA4100]

14. Succinate-semialdehyde dehydrogenase (NAD) (SSALx), EC 1.2.1.16, 1.2.1.24
   H2O + NAD+ + Succinic semialdehyde => 2 H+ + NADH + Succinate  (cytosol)
   Genes: MA_RS03690 [MA0705] or MA_RS07045 [MA1355]

15. Succinate-semialdehyde dehydrogenase (NADP) (SSALy), EC 1.2.1.16, 1.2.1.79
   H2O + NADP+ + Succinic semialdehyde => 2 H+ + NADPH + Succinate  (cytosol)
   Genes: MA_RS03690 [MA0705] or MA_RS07045 [MA1355]

16. 5  methylthioadenosine phosphorylase (MTAP), EC 2.4.2.28
   5-Methylthioadenosine + Phosphate => 5-Methylthio-5-deoxy-D-ribose 1-phosphate + Adenine  (cytosol)
   Genes: mtnP [MA1409]

17. 5-methylthioribose-1-phosphate isomerase (MTRI), EC 5.3.1.23
   5-Methylthio-5-deoxy-D-ribose 1-phosphate <=> 5-Methylthio-5-deoxy-D-ribulose 1-phosphate  (cytosol)
   Genes: MA_RS00390 [MA0076]

18. Ornithine cyclodeaminase (ORNCD), EC 4.3.1.12
   Ornithine => Ammonium + pro-L  (cytosol)
   Genes: ala [MA3252]

19. Pyrroline-5-carboxylate reductase(nadh) (P5CRx), EC 1.5.1.2, 1.5.99.8
   NAD+ + pro-L <=> 1-Pyrroline-5-carboxylate + 2 H+ + NADH  (cytosol)
   Genes: pylD [MA0152] or proC [MA4102]

20. Ornithine Decarboxylase (ORNDC), EC 4.1.1.17
   H+ + Ornithine => CO2 + Putrescine  (cytosol)
   Genes: MA_RS14275 [MA2728]

21. 4-Aminobutyraldehyde:NAD+ oxidoreductase (R01986)
   4-Aminobutanal + H2O + NADP+ => 4-Aminobutanoate + 2 H+ + NADPH  (cytosol)
   Genes: MA_RS15015 [MA2860]

22. 4-aminobutanal:NAD+ 1-oxidoreductase (R02549)
   4-Aminobutanal + H2O + NAD+ => 4-Aminobutanoate + 2 H+ + NADH  (cytosol)
   Genes: MA_RS15015 [MA2860]